One subsystem of EMBL GEMs Butyrivibrio fibrisolvens DSM 3071, a genome-scale metabolic model of Butyrivibrio fibrisolvens DSM 3071: 4 reactions.
The model file names no subsystems; reactions are grouped by the subsystem or pathway that their identifiers have in BiGG, VMH, KEGG or MetaCyc, so a group may be only a fragment of its pathway.

reaction | equation | compartment | EC | gene rule | PMID
Galactosyltransferase LPS O antigen biosynthesis | Undecaprenyl phosphate + UDPgalactose -> UMP + Undecaprenyl-diphosphate-galactose | cytosol | - | - | -
Rhamnosyl transferase LPS O antigen biosynthesis | DTDP-L-rhamnose + Undecaprenyl-diphosphate-galactose -> DTDP + H+ + Undecaprenyl-diphosphate-galactose-rhamnose | cytosol | - | - | -
Mannosyl transferase LPS O antigen biosynthesis | GDP-D-mannose + Undecaprenyl-diphosphate-galactose-rhamnose -> GDP + H+ + Undecaprenyl-diphosphate-galactose-rhamnose-mannose | cytosol | - | - | -
Abequosyl transferase LPS O antigen biosynthesis | Undecaprenyl-diphosphate-galactose-rhamnose-mannose + CDP-abequose -> CDP + H+ + Undecaprenyl diphosphate galactose-rhamnose-mannose-abequose | cytosol | - | - | -

Subsystem: Lipopolysaccharide Biosynthesis / Recycling